A KEGG organism pathway
Organism: Castanea sativa (European chestnut) (Eukaryotes > Plants > Eudicots > Beech family)
Projected from a reference pathway through KEGG orthologs, so not all of it need apply to this organism.
Only part of this genome's gene assignments is listed here.

## Reaction sequence 1
Step 1: D-Fructose 6-phosphate => D-Glucosamine 6-phosphate. L-Glutamine + D-Fructose 6-phosphate <=> L-Glutamate + D-Glucosamine 6-phosphate (R00768, EC 2.6.1.16). Catalysed by glutamine---fructose-6-phosphate transaminase (isomerizing): 142631779.
Step 2: D-Glucosamine 6-phosphate => N-Acetyl-D-glucosamine 6-phosphate. Acetyl-CoA + D-Glucosamine 6-phosphate <=> CoA + N-Acetyl-D-glucosamine 6-phosphate (R02058, EC 2.3.1.4). Catalysed by glucosamine-phosphate N-acetyltransferase: 142609614.
Step 3: N-Acetyl-D-glucosamine 6-phosphate <=> N-Acetyl-alpha-D-glucosamine 1-phosphate (R08193, EC 5.4.2.3). Catalysed by phosphoacetylglucosamine mutase: 142611689.
Step 4: N-Acetyl-alpha-D-glucosamine 1-phosphate => UDP-N-acetyl-alpha-D-glucosamine. UTP + N-Acetyl-alpha-D-glucosamine 1-phosphate <=> Diphosphate + UDP-N-acetyl-alpha-D-glucosamine (R00416, EC 2.7.7.23). Catalysed by UDP-N-acetylglucosamine/UDP-N-acetylgalactosamine diphosphorylase: 142642961.

## Reaction sequence 2
Step 1: myo-Inositol => D-Glucuronate. myo-Inositol + Oxygen <=> D-Glucuronate + H2O (R01184, EC 1.13.99.1). Catalysed by inositol oxygenase: 142621183.
Step 2: D-Glucuronate => D-Glucuronate 1-phosphate. ATP + D-Glucuronate <=> ADP + D-Glucuronate 1-phosphate (R01476, EC 2.7.1.43). Catalysed by glucuronokinase: 142611125.
Step 3: D-Glucuronate 1-phosphate => UDP-glucuronate. UTP + D-Glucuronate 1-phosphate <=> Diphosphate + UDP-glucuronate (R01381, EC 2.7.7.64). Catalysed by UDP-sugar pyrophosphorylase: 142620926.

## Reaction sequence 3 (genes listed for only part of it)
Step 1: alpha-D-Glucose => alpha-D-Glucose 6-phosphate. ATP + alpha-D-Glucose <=> ADP + alpha-D-Glucose 6-phosphate (R01786, EC 2.7.1.1). Catalysed by hexokinase: 142618341.
Step 2: alpha-D-Glucose 6-phosphate => D-Glucose 1-phosphate. Reaction R00959.
Step 3: D-Glucose 1-phosphate => UDP-glucose. UTP + D-Glucose 1-phosphate <=> Diphosphate + UDP-glucose (R00289, EC 2.7.7.64). Catalysed by UDP-sugar pyrophosphorylase: 142620926.

## Reaction sequence 4
Step 1: L-Arabinose => beta-L-Arabinose 1-phosphate. ATP + L-Arabinose <=> ADP + beta-L-Arabinose 1-phosphate (R01754, EC 2.7.1.46). Catalysed by L-arabinokinase: 142613248.
Step 2: beta-L-Arabinose 1-phosphate => UDP-L-arabinose. UTP + beta-L-Arabinose 1-phosphate <=> Diphosphate + UDP-L-arabinose (R03077, EC 2.7.7.64). Catalysed by UDP-sugar pyrophosphorylase: 142620926.

## Reaction sequence 5
Step 1: GDP-mannose => GDP-4-dehydro-6-deoxy-D-mannose. GDP-mannose <=> GDP-4-dehydro-6-deoxy-D-mannose + H2O (R00888, EC 4.2.1.47). Catalysed by GDPmannose 4,6-dehydratase: 142624060.
Step 2: GDP-4-dehydro-6-deoxy-D-mannose => GDP-L-fucose. GDP-L-fucose + NADP+ <=> GDP-4-dehydro-6-deoxy-D-mannose + NADPH + H+ (R05692, EC 1.1.1.271). Catalysed by GDP-L-fucose synthase: 142622934.

## Reaction sequence 6 (genes listed for only part of it)
Step 1: UDP-glucose => UDP-glucuronate. Reaction R00286.
Step 2: UDP-glucuronate => UDP-D-xylose. UDP-glucuronate <=> UDP-D-xylose + CO2 (R01384, EC 4.1.1.35). Catalysed by UDP-glucuronate decarboxylase: 142611861; UDP-apiose/xylose synthase: 142607311.
Step 3: UDP-D-xylose <=> UDP-L-arabinose. UDP-L-arabinose <=> UDP-D-xylose (R01473, EC 5.1.3.5). Catalysed by UDP-arabinose 4-epimerase: 142636161.

## Reaction sequence 7 (genes listed for only part of it)
Step 1: UDP-glucose => UDP-4-dehydro-6-deoxy-D-glucose. Reaction R00293.
Step 2: UDP-4-dehydro-6-deoxy-D-glucose <=> UDP-4-keto-rhamnose (R08704, EC 1.1.1.-, 5.1.3.-). Catalysed by 3,5-epimerase/4-reductase: 142613918.
Step 3: UDP-4-keto-rhamnose => UDP-L-rhamnose. UDP-4-keto-rhamnose + NADPH + H+ <=> UDP-L-rhamnose + NADP+ (R08705, EC 1.1.1.-). Catalysed by 3,5-epimerase/4-reductase: 142613918.

## Reaction sequence 8 (genes listed for only part of it)
Step 1: D-Mannose => D-Mannose 6-phosphate. ATP + D-Mannose <=> ADP + D-Mannose 6-phosphate (R01326, EC 2.7.1.1). Catalysed by hexokinase: 142618341.
Step 2: D-Mannose 6-phosphate <=> D-Mannose 1-phosphate (R01818, EC 5.4.2.8). Catalysed by phosphomannomutase: 142641666.
Step 3: D-Mannose 1-phosphate => GDP-mannose. Reaction R00885.

## Reaction sequence 9
Step 1: L-Fucose => L-Fucose 1-phosphate. ATP + L-Fucose <=> ADP + L-Fucose 1-phosphate (R03161, EC 2.7.1.52). Catalysed by fucokinase / fucose-1-phosphate guanylyltransferase: 142641026.
Step 2: L-Fucose 1-phosphate => GDP-L-fucose. GTP + L-Fucose 1-phosphate <=> Diphosphate + GDP-L-fucose (R01951, EC 2.7.7.30). Catalysed by fucokinase / fucose-1-phosphate guanylyltransferase: 142641026.

## Reaction sequence 10 (genes listed for only part of it)
Step 1: D-Ribulose 5-phosphate => D-Arabinose 5-phosphate. D-Arabinose 5-phosphate <=> D-Ribulose 5-phosphate (R01530, EC 5.3.1.13). Catalysed by arabinose-5-phosphate isomerase: 142621359.
Step 2: D-Arabinose 5-phosphate => 3-Deoxy-D-manno-octulosonate 8-phosphate. 3-Deoxy-D-manno-octulosonate 8-phosphate + Orthophosphate <=> Phosphoenolpyruvate + D-Arabinose 5-phosphate + H2O (R03254, EC 2.5.1.55). Catalysed by 2-dehydro-3-deoxyphosphooctonate aldolase (KDO 8-P synthase): 142614492.
Step 3: 3-Deoxy-D-manno-octulosonate 8-phosphate => 3-Deoxy-D-manno-octulosonate. Reaction R03350.
Step 4: 3-Deoxy-D-manno-octulosonate => CMP-3-deoxy-D-manno-octulosonate. Reaction R03351.

## Further reactions
  N-Acetyl-alpha-D-galactosamine 1-phosphate => UDP-N-acetyl-D-galactosamine. UTP + N-Acetyl-alpha-D-galactosamine 1-phosphate <=> Diphosphate + UDP-N-acetyl-D-galactosamine (R10183, EC 2.7.7.83). Catalysed by UDP-N-acetylglucosamine/UDP-N-acetylgalactosamine diphosphorylase: 142642961.
  N-Acetyl-D-glucosamine => N-Acetyl-D-glucosamine 6-phosphate. ATP + N-Acetyl-D-glucosamine <=> ADP + N-Acetyl-D-glucosamine 6-phosphate (R01201, EC 2.7.1.59). Catalysed by N-acetylglucosamine kinase: 142636823.
  UDP-glucuronate <=> UDP-D-galacturonate (R01385, EC 5.1.3.6). Catalysed by UDP-glucuronate 4-epimerase: 142613989, 142620280, 142641479.
  UDP-glucose <=> UDP-alpha-D-galactose (R00291, EC 5.1.3.2). Catalysed by UDP-glucose 4-epimerase: 142612916.
  GDP-mannose <=> GDP-L-galactose (R00889, EC 5.1.3.18). Catalysed by GDP-D-mannose 3', 5'-epimerase: 142627532.
  GDP-mannose <=> GDP-L-gulose (R07672, EC 5.1.3.18). Catalysed by GDP-D-mannose 3', 5'-epimerase: 142627532.
  alpha-D-Glucose 6-phosphate <=> D-Fructose 6-phosphate (R13199, EC 5.3.1.9). Catalysed by glucose-6-phosphate isomerase: 142619845.
  UDP-glucose => UDP-6-sulfoquinovose. UDP-glucose + Sulfite <=> UDP-6-sulfoquinovose + H2O (R05775, EC 3.13.1.1). Catalysed by UDP-sulfoquinovose synthase: 142621747.
  UDP-glucuronate => UDP-apiose. UDP-glucuronate <=> UDP-apiose + CO2 (R01386). Catalysed by UDP-apiose/xylose synthase: 142607311.
  UDP-L-arabinose <=> UDP-L-arabinofuranose (R09009, EC 5.4.99.30). Catalysed by reversibly glycosylated polypeptide / UDP-arabinopyranose mutase: 142607356, 142611691, 142629250, 142630375, 142630495, 142630929.
  D-Fructose => D-Fructose 6-phosphate. ATP + D-Fructose <=> ADP + D-Fructose 6-phosphate (R00760, EC 2.7.1.1, 2.7.1.4). Catalysed by hexokinase: 142618341; fructokinase: 142630431.
  D-Glucosamine => D-Glucosamine 6-phosphate. ATP + D-Glucosamine <=> ADP + D-Glucosamine 6-phosphate (R01961, EC 2.7.1.1). Catalysed by hexokinase: 142618341.
  D-Galacturonate => 1-Phospho-alpha-D-galacturonate. ATP + D-Galacturonate <=> ADP + 1-Phospho-alpha-D-galacturonate (R01980, EC 2.7.1.44). Catalysed by galacturonokinase: 142642150.
  N-Acetyl-D-galactosamine => N-Acetyl-alpha-D-galactosamine 1-phosphate. N-Acetyl-D-galactosamine + ATP <=> N-Acetyl-alpha-D-galactosamine 1-phosphate + ADP (R08967, EC 2.7.1.157). Catalysed by N-acetylgalactosamine kinase: 142625708.

The pathway described above: Biosynthesis of nucleotide sugars - Castanea sativa (European chestnut)
KEGG pathway csaa01250
Class: Pathway map

## Modules complete in this genome
  UDP-Glc biosynthesis, Glc => UDP-Glc (M00549)
  UDP-GlcNAc biosynthesis, eukaryotes, Fru-6P => UDP-GlcNAc (M00892)
  UDP-L-Ara biosynthesis, L-Ala => UDP-L-Ala (M00998)
  GDP-L-Fuc biosynthesis, GDP-Man => GDP-L-Fuc (M01016)
  UDP-Xyl/L-Ara biosynthesis, UDP-Glc => UDP-Xyl => UDP-L-Ala (M00997)
  UDP-GlcA/GalA biosynthesis, UDP-Glc => UDP-GlcA => UDP-GalA (M00999)
  UDP-L-Rha biosynthesis, UDP-Glc => UDP-L-Rha (M01021)
  UDP-GlcA biosynthesis, myo-inositol => GlcA => UDP-GlcA (M00994)
  UDP-GlcNAc biosynthesis, GlcNAc => UDP-GlcNAc (M01003)
  GDP-Man biosynthesis, Man => GDP-Man (M01015)
  GDP-L-Fuc biosynthesis, L-Fuc => GDP-L-Fuc (M01001)
  GDP-Man biosynthesis, Fru-6P => GDP-Man (M01000)
